One subsystem of SRR9274648.asm1 (Gibbons-Lab/2021_microbiome_course_data), a genome-scale metabolic model of an organism or community that the file does not name: 6 reactions and 3 genes.
The model file names no subsystems; reactions are grouped by the subsystem or pathway that their identifiers have in BiGG, VMH, KEGG or MetaCyc, so a group may be only a fragment of its pathway.

1. Iron transport from ferric dicitrate via ABC system  periplasm
   ATP [cytosol] + Fe(III)dicitrate [periplasm] + H2O [cytosol] => ADP [cytosol] + Fe(III)dicitrate [cytosol] + H+ [cytosol] + Phosphate [cytosol]
   Genes: k141_21_31 or k141_31_71

2. Ferric dicitrate chelation
   2 Citrate + Iron (Fe3+) <=> Fe(III)dicitrate  (cytosol)
   Genes: none (spontaneous)

3. Ferrypioverdine  Pputida specific  Ton dependent transport
   Ferrypyoverdine P putida KT2440 specific [extracellular space] + H+ [periplasm] => Ferrypyoverdine P putida KT2440 specific [periplasm] + H+ [cytosol]

4. Ferrypyoverdine  dissociation reduction  Pputida specific
   2 Ferrypyoverdine P putida KT2440 specific + Reduced pyrroloquinoline-quinone <=> 2 Fe2+ + 2 H+ + Pyrroloquinoline-quinone + 2 Pyoverdine P putida specific  (periplasm)

5. Pyoverdine export system
   ATP [cytosol] + H2O [cytosol] + Pyoverdine P putida specific [periplasm] => ADP [cytosol] + H+ [cytosol] + Phosphate [cytosol] + Pyoverdine P putida specific [extracellular space]
   Genes: k141_14_46

6. Ferripyoverdine complex formation  P putida KT2440 specific
   Iron (Fe3+) + Pyoverdine P putida specific <=> Ferrypyoverdine P putida KT2440 specific  (extracellular space)
   Genes: none (spontaneous)

Subsystem: Iron uptake and metabolism